Pentose phosphate pathway in Lachnoclostridium nov ERR2230151
Subsystem of AGORA2 Lachnoclostridium nov ERR2230151, a genome-scale metabolic model of Lachnoclostridium nov ERR2230151, version 2.01. It holds 19 reactions and 42 genes.
Reactions are grouped by the subsystem they have in other AGORA2 strains.

1. Deoxyribokinase (DRBK), EC 2.7.1.15
   ATP + 2-deoxy-D-ribose => 2-deoxy-D-ribose 5-phosphate(2-) + ADP + H+  (cytoplasm)
   Genes: ERR2230151.contigs.RAST.CDS.1310 or ERR2230151.contigs.RAST.CDS.1320 or ERR2230151.contigs.RAST.CDS.2357
   Rhea 30874; KEGG R02750; MetaNetX MNXR97781

2. 2-Deoxy-D-ribose-5-phosphate acetaldehyde-lyase (DRPAr), EC 4.1.2.4
   2-deoxy-D-ribose 5-phosphate(2-) <=> Acetaldehyde + Glyceraldehyde 3-phosphate  (cytoplasm)
   Genes: ERR2230151.contigs.RAST.CDS.3371
   MetaNetX MNXR50871

3. 2-dehydro-3-deoxy-D-gluconate-6-phosphate (EDA_R), EC 4.1.2.14
   2-Dehydro-3-deoxy-D-gluconate 6-phosphate <=> Glyceraldehyde 3-phosphate + Pyruvate  (cytoplasm)
   Genes: (ERR2230151.contigs.RAST.CDS.522 or ERR2230151.contigs.RAST.CDS.2113 or ERR2230151.contigs.RAST.CDS.2273) and (ERR2230151.contigs.RAST.CDS.2113 or ERR2230151.contigs.RAST.CDS.2273 or ERR2230151.contigs.RAST.CDS.522)
   MetaNetX MNXR55318

4. Transaldolase (TALA), EC 2.2.1.2
   Glyceraldehyde 3-phosphate + Sedoheptulose 7-phosphate <=> D-Erythrose 4-phosphate + D-Fructose 6-phosphate  (cytoplasm)
   Genes: ERR2230151.contigs.RAST.CDS.4151 or ERR2230151.contigs.RAST.CDS.2748
   KEGG R01827; MetaNetX MNXR104715

5. Sedoheptulose 1,7-bisphosphate D-glyceraldehyde-3-phosphate-lyase (FBA3), EC 4.1.2.13
   Sedoheptulose 1,7-bisphosphate <=> Dihydroxyacetone phosphate + D-Erythrose 4-phosphate  (cytoplasm)
   Genes: ERR2230151.contigs.RAST.CDS.3121 or ERR2230151.contigs.RAST.CDS.3327 or ERR2230151.contigs.RAST.CDS.1710 or ERR2230151.contigs.RAST.CDS.2081 or ERR2230151.contigs.RAST.CDS.3400 or ERR2230151.contigs.RAST.CDS.51
   MetaNetX MNXR2186

6. Transketolase (TKT2), EC 2.2.1.1
   D-Erythrose 4-phosphate + D-xylulose 5-phosphate(2-) <=> D-Fructose 6-phosphate + Glyceraldehyde 3-phosphate  (cytoplasm)
   Genes: ERR2230151.contigs.RAST.CDS.679 or ERR2230151.contigs.RAST.CDS.4150 or ERR2230151.contigs.RAST.CDS.2480 or ERR2230151.contigs.RAST.CDS.2481
   KEGG R01830; MetaNetX MNXR104869

7. Transketolase (TKT1), EC 2.2.1.1
   alpha-D-Ribose 5-phosphate + D-xylulose 5-phosphate(2-) <=> Glyceraldehyde 3-phosphate + Sedoheptulose 7-phosphate  (cytoplasm)
   Genes: ERR2230151.contigs.RAST.CDS.4150 or ERR2230151.contigs.RAST.CDS.679 or ERR2230151.contigs.RAST.CDS.2480 or ERR2230151.contigs.RAST.CDS.2481
   MetaNetX MNXR104868

8. ATPSedoheptulose 7-phosphate 1-phosphotransferase (PFK_3), EC 2.7.1.11
   ATP + Sedoheptulose 7-phosphate => ADP + H+ + Sedoheptulose 1,7-bisphosphate  (cytoplasm)
   Genes: ERR2230151.contigs.RAST.CDS.156 or ERR2230151.contigs.RAST.CDS.3122 or ERR2230151.contigs.RAST.CDS.823 or ERR2230151.contigs.RAST.CDS.3385
   MetaNetX MNXR4174

9. 2-Deoxy-D-Ribose 1-Phosphate 1, 5-Phosphomutase Ec:5.4.2.7 (r0570)
   2-Deoxy-D-ribose 1-phosphate <=> 2-deoxy-D-ribose 5-phosphate(2-)  (cytoplasm)
   Genes: ERR2230151.contigs.RAST.CDS.4222
   MetaNetX MNXR4396

10. gluconokinase (GNK), EC 2.7.1.12
   ATP + D-gluconate => 6-Phospho-D-gluconate + ADP + H+  (cytoplasm)
   Genes: ERR2230151.contigs.RAST.CDS.3448 or ERR2230151.contigs.RAST.CDS.4328 or ERR2230151.contigs.RAST.CDS.2593 or ERR2230151.contigs.RAST.CDS.1490 or ERR2230151.contigs.RAST.CDS.3703
   Rhea 19436; KEGG R01737; MetaNetX MNXR100390

11. 6-Phosphogluconolactonase (PGL), EC 3.1.1.31
   6-phospho-D-glucono-1,5-lactone + H2O => 6-Phospho-D-gluconate + H+  (cytoplasm)
   Genes: ERR2230151.contigs.RAST.CDS.939 or ERR2230151.contigs.RAST.CDS.2393
   Rhea 12559; KEGG R02035; MetaNetX MNXR102539

12. Phosphopentomutase (PPM), EC 5.4.2.-, 5.4.2.2, 5.4.2.7
   alpha-D-Ribose 1-phosphate <=> alpha-D-Ribose 5-phosphate  (cytoplasm)
   Genes: ERR2230151.contigs.RAST.CDS.4222
   MetaNetX MNXR103115

13. Phosphoribosylpyrophosphate Synthetase (PRPPS), EC 2.7.6.1
   ATP + alpha-D-Ribose 5-phosphate <=> AMP + H+ + 5-Phospho-alpha-D-ribose 1-diphosphate  (cytoplasm)
   Genes: ERR2230151.contigs.RAST.CDS.769 or ERR2230151.contigs.RAST.CDS.406
   MetaNetX MNXR103215

14. Ribose-5-Phosphate Isomerase (RPI), EC 5.3.1.6
   alpha-D-Ribose 5-phosphate <=> D-ribulose 5-phosphate(2-)  (cytoplasm)
   Genes: ERR2230151.contigs.RAST.CDS.941 or ERR2230151.contigs.RAST.CDS.2570
   MetaNetX MNXR104084

15. Ribulose 5-Phosphate 3-Epimerase (RPE), EC 5.1.3.1
   D-ribulose 5-phosphate(2-) <=> D-xylulose 5-phosphate(2-)  (cytoplasm)
   Genes: ERR2230151.contigs.RAST.CDS.387 or ERR2230151.contigs.RAST.CDS.1410 or ERR2230151.contigs.RAST.CDS.3829 or ERR2230151.contigs.RAST.CDS.2576 or ERR2230151.contigs.RAST.CDS.1711
   KEGG R01529; MetaNetX MNXR104083

16. Ribokinase (RBK), EC 2.7.1.15
   ATP + D-ribose => ADP + H+ + alpha-D-Ribose 5-phosphate  (cytoplasm)
   Genes: ERR2230151.contigs.RAST.CDS.1310 or ERR2230151.contigs.RAST.CDS.1320 or ERR2230151.contigs.RAST.CDS.2357
   MetaNetX MNXR103431

17. D-Ribulokinase (RBK_D), EC 2.7.1.47
   ATP + D-ribulose => ADP + H+ + D-ribulose 5-phosphate(2-)  (cytoplasm)
   Genes: ERR2230151.contigs.RAST.CDS.2984

18. L-ribulokinase (L-ribulose) (RBK_L1), EC 2.7.1.16
   ATP + L-Ribulose => ADP + H+ + L-Ribulose 5-phosphate  (cytoplasm)
   Genes: ERR2230151.contigs.RAST.CDS.2984
   MetaNetX MNXR5448

19. Xylulokinase (XYLK), EC 2.7.1.17
   ATP + D-xylulose => ADP + H+ + D-xylulose 5-phosphate(2-)  (cytoplasm)
   Genes: ERR2230151.contigs.RAST.CDS.3643
   KEGG R01639; MetaNetX MNXR105255

Genes: ERR2230151.contigs.RAST.CDS.1310, ERR2230151.contigs.RAST.CDS.1320, ERR2230151.contigs.RAST.CDS.2357, ERR2230151.contigs.RAST.CDS.3371, ERR2230151.contigs.RAST.CDS.522, ERR2230151.contigs.RAST.CDS.2113, ERR2230151.contigs.RAST.CDS.2273, ERR2230151.contigs.RAST.CDS.3121, ERR2230151.contigs.RAST.CDS.3327, ERR2230151.contigs.RAST.CDS.1710, ERR2230151.contigs.RAST.CDS.2081, ERR2230151.contigs.RAST.CDS.3400, ERR2230151.contigs.RAST.CDS.51, ERR2230151.contigs.RAST.CDS.3448, ERR2230151.contigs.RAST.CDS.4328, ERR2230151.contigs.RAST.CDS.2593, ERR2230151.contigs.RAST.CDS.1490, ERR2230151.contigs.RAST.CDS.3703, ERR2230151.contigs.RAST.CDS.156, ERR2230151.contigs.RAST.CDS.3122, ERR2230151.contigs.RAST.CDS.823, ERR2230151.contigs.RAST.CDS.3385, ERR2230151.contigs.RAST.CDS.939, ERR2230151.contigs.RAST.CDS.2393, ERR2230151.contigs.RAST.CDS.4222, ERR2230151.contigs.RAST.CDS.769, ERR2230151.contigs.RAST.CDS.406, ERR2230151.contigs.RAST.CDS.2984, ERR2230151.contigs.RAST.CDS.387, ERR2230151.contigs.RAST.CDS.1410, ERR2230151.contigs.RAST.CDS.3829, ERR2230151.contigs.RAST.CDS.2576, ERR2230151.contigs.RAST.CDS.1711, ERR2230151.contigs.RAST.CDS.941, ERR2230151.contigs.RAST.CDS.2570, ERR2230151.contigs.RAST.CDS.4151, ERR2230151.contigs.RAST.CDS.2748, ERR2230151.contigs.RAST.CDS.4150, ERR2230151.contigs.RAST.CDS.679, ERR2230151.contigs.RAST.CDS.2480, ERR2230151.contigs.RAST.CDS.2481, ERR2230151.contigs.RAST.CDS.3643